Pathway: Sulfur cycle - Sphingobium sp. YBL2
KEGG pathway syb01320
Organism: Sphingobium sp. YBL2 (Prokaryotes > Bacteria > Alphaproteobacteria > Sphingobium)
Derived from the reference map by orthology, which does not show that the pathway is active here.
Only part of this genome's gene assignments is listed here.
Class: Pathway map

Assimilatory sulfate reduction, sulfate => H2S (module M00176, partly present)
1) Sulfate => Adenylyl sulfate. ATP + Sulfate <=> Diphosphate + Adenylyl sulfate (R00529, EC 2.7.7.4). Catalysed by bifunctional enzyme CysN/CysC: TZ53_07910; sulfate adenylyltransferase subunit 2: TZ53_07905.
2) Adenylyl sulfate => 3'-Phosphoadenylyl sulfate. ATP + Adenylyl sulfate <=> ADP + 3'-Phosphoadenylyl sulfate (R00509, EC 2.7.1.25). Catalysed by bifunctional enzyme CysN/CysC: TZ53_07910.
3) 3'-Phosphoadenylyl sulfate => Sulfite. Thioredoxin + 3'-Phosphoadenylyl sulfate <=> Thioredoxin disulfide + Sulfite + Adenosine 3',5'-bisphosphate (R02021, EC 1.8.4.8). Catalysed by phosphoadenosine phosphosulfate reductase: TZ53_15725.
4) Sulfite => Hydrogen sulfide. Hydrogen sulfide + 3 NADP+ + 3 H2O <=> Sulfite + 3 NADPH + 3 H+ (R00858, EC 1.8.1.2). Catalysed by sulfite reductase (NADPH) hemoprotein beta-component: TZ53_15735, TZ53_24475.

Further reactions
Hydrogen sulfide => L-Cysteine. O-Acetyl-L-serine + Hydrogen sulfide <=> L-Cysteine + Acetate (R00897, EC 2.5.1.47). Catalysed by cysteine synthase: TZ53_00985, TZ53_13685.

Modules complete in this genome
Cysteine biosynthesis, serine => cysteine (M00021)
